# Cardiolipin Biosynthesis CL(18:1(9Z)/20:5(5Z,8Z,11Z,14Z,17Z)/22:5(7Z,10Z,13Z,16Z,19Z)/22:5(4Z,7Z,10Z,13Z,16Z)) (PW217587)

Organism: Homo sapiens
Category: Metabolic

## Description
Cardiolipin (CL) is an important component of the inner mitochondrial membrane where it constitutes about 20% of the total lipid composition. It is essential for the optimal function of numerous enzymes that are involved in mitochondrial energy metabolism (Wikipedia). Cardiolipin biosynthesis occurs mainly in the mitochondria, but there also exists an alternative synthesis route for CDP-diacylglycerol that takes place in the endoplasmic reticulum. This second route may supplement this pathway. All membrane-localized enzymes are coloured dark green in the image. First, dihydroxyacetone phosphate (or glycerone phosphate) from glycolysis is used by the cytosolic enzyme glycerol-3-phosphate dehydrogenase [NAD(+)] to synthesize sn-glycerol 3-phosphate. Second, the mitochondrial outer membrane enzyme glycerol-3-phosphate acyltransferase esterifies an acyl-group to the sn-1 position of sn-glycerol 3-phosphate to form 1-acyl-sn-glycerol 3-phosphate (lysophosphatidic acid or LPA). Third, the enzyme 1-acyl-sn-glycerol-3-phosphate acyltransferase converts LPA into phosphatidic acid (PA or 1,2-diacyl-sn-glycerol 3-phosphate) by esterifying an acyl-group to the sn-2 position of the glycerol backbone. PA is then transferred to the inner mitochondrial membrane to continue cardiolipin synthesis. Fourth, magnesium-dependent phosphatidate cytidylyltransferase catalyzes the conversion of PA into CDP-diacylglycerol. Fifth, CDP-diacylglycerol--glycerol-3-phosphate 3-phosphatidyltransferase synthesizes phosphatidylglycerophosphate (PGP). Sixth, phosphatidylglycerophosphatase and protein-tyrosine phosphatase dephosphorylates PGP to form phosphatidylglycerol (PG). Last, cardiolipin synthase catalyzes the synthesis of cardiolipin by transferring a phosphatidyl group from a second CDP-diacylglycerol to PG. It requires a divalent metal cation cofactor.

## Reactions among these elements
1. Dihydroxyacetone phosphate + NADH => Glycerol 3-phosphate + NAD; catalysed by Glycerol-3-phosphate dehydrogenase [NAD(+)], cytoplasmic (GPD1)
2. CDP-DG(18:1(9Z)/20:5(5Z,8Z,11Z,14Z,17Z)) + Glycerol 3-phosphate => PGP(18:1(9Z)/20:5(5Z,8Z,11Z,14Z,17Z)) + Cytidine monophosphate; catalysed by CDP-diacylglycerol--glycerol-3-phosphate 3-phosphatidyltransferase, mitochondrial
3. Oleoyl-CoA + Glycerol 3-phosphate => Coenzyme A + LysoPA(18:1(9Z)/0:0); catalysed by Glycerol-3-phosphate acyltransferase (GPAM), glycerol-3-phosphate acyltransferase
4. LysoPA(18:1(9Z)/0:0) + Eicosapentaenoyl-CoA => Coenzyme A + PA(18:1(9Z)/20:5(5Z,8Z,11Z,14Z,17Z)); catalysed by 1-Acyl-sn-glycerol-3-phosphate acyltransferase epsilon

## Proteins
Glycerol-3-phosphate dehydrogenase [NAD(+)], cytoplasmic (GPD1, P21695); 1-Acyl-sn-glycerol-3-phosphate acyltransferase epsilon (AGPAT5, Q9NUQ2); Phosphatidate cytidylyltransferase 2 (CDS2, O95674); CDP-diacylglycerol--glycerol-3-phosphate 3-phosphatidyltransferase, mitochondrial (PGS1, Q32NB8); Phosphatidylglycerophosphatase and protein-tyrosine phosphatase 1 (PTPMT1, Q8WUK0); Cardiolipin synthase (CRLS1, Q9UJA2); Glycerol-3-phosphate acyltransferase

## Genes in the diagram
GPAM

## Metabolites
CDP-DG(18:1(9Z)/20:5(5Z,8Z,11Z,14Z,17Z)); CDP-DG(22:5(7Z,10Z,13Z,16Z,19Z)/22:5(4Z,7Z,10Z,13Z,16Z)); Coenzyme A; Cytidine monophosphate; Cytidine triphosphate; Dihydroxyacetone phosphate; Eicosapentaenoyl-CoA; Glycerol 3-phosphate; Hydrogen Ion; LysoPA(18:1(9Z)/0:0); NAD; NADH; Oleoyl-CoA; PA(18:1(9Z)/20:5(5Z,8Z,11Z,14Z,17Z)); PG(16:0/16:0); PGP(18:1(9Z)/20:5(5Z,8Z,11Z,14Z,17Z)); Phosphate; Pyrophosphate; Water

## References
PMID 16678169, PMID 21173190, PMID 22409430, PMID 16460752